Pentose phosphate pathway - Rhodococcus sp. D-6
KEGG pathway rhox00030
Organism: Rhodococcus sp. D-6 (Prokaryotes > Bacteria > Actinomycetota > Rhodococcus)
Projected from a reference pathway through KEGG orthologs, so not all of it need apply to this organism.
Class: Metabolism > Carbohydrate metabolism

Pentose phosphate pathway (Pentose phosphate cycle) (module M00004, complete in this genome):
1) beta-D-Glucose 6-phosphate => D-Glucono-1,5-lactone 6-phosphate. beta-D-Glucose 6-phosphate + NADP+ <=> D-Glucono-1,5-lactone 6-phosphate + NADPH + H+ (R02736, EC 1.1.1.363, 1.1.1.49). Catalysed by glucose-6-phosphate 1-dehydrogenase: zwf (RBB84_06735). Alternatively: beta-D-Glucose 6-phosphate + NAD+ <=> D-Glucono-1,5-lactone 6-phosphate + NADH + H+ (R10907, EC 1.1.1.363). Catalysed by glucose-6-phosphate 1-dehydrogenase: zwf.
2) D-Glucono-1,5-lactone 6-phosphate => 6-Phospho-D-gluconate. D-Glucono-1,5-lactone 6-phosphate + H2O <=> 6-Phospho-D-gluconate (R02035, EC 3.1.1.31). Catalysed by 6-phosphogluconolactonase: pgl (RBB84_06725).
3) 6-Phospho-D-gluconate => D-Ribulose 5-phosphate. 6-Phospho-D-gluconate + NADP+ <=> D-Ribulose 5-phosphate + CO2 + NADPH + H+ (R01528, EC 1.1.1.44). Catalysed by 6-phosphogluconate dehydrogenase: gndA (RBB84_08480). Alternatively: 6-Phospho-D-gluconate + NAD+ <=> D-Ribulose 5-phosphate + CO2 + NADH + H+ (R10221, EC 1.1.1.343). Catalysed by 6-phosphogluconate dehydrogenase: gndA.
4) D-Ribulose 5-phosphate <=> D-Xylulose 5-phosphate (R01529, EC 5.1.3.1). Catalysed by ribulose-phosphate 3-epimerase: rpe (RBB84_06625).
5) From the product of step 3: D-Ribulose 5-phosphate <=> D-Ribose 5-phosphate. D-Ribose 5-phosphate <=> D-Ribulose 5-phosphate (R01056, EC 5.3.1.6). Catalysed by ribose 5-phosphate isomerase B: RBB84_04745.
6) D-Ribose 5-phosphate + D-Xylulose 5-phosphate <=> Sedoheptulose 7-phosphate + D-Glyceraldehyde 3-phosphate. Sedoheptulose 7-phosphate + D-Glyceraldehyde 3-phosphate <=> D-Ribose 5-phosphate + D-Xylulose 5-phosphate (R01641, EC 2.2.1.1). Catalysed by transketolase: tkt (RBB84_06745).
7) Sedoheptulose 7-phosphate + D-Glyceraldehyde 3-phosphate <=> D-Erythrose 4-phosphate + D-Fructose 6-phosphate (R08575, EC 2.2.1.2). Catalysed by transaldolase: tal (RBB84_06740).
8) D-Erythrose 4-phosphate + D-Xylulose 5-phosphate <=> D-Fructose 6-phosphate + D-Glyceraldehyde 3-phosphate. D-Fructose 6-phosphate + D-Glyceraldehyde 3-phosphate <=> D-Erythrose 4-phosphate + D-Xylulose 5-phosphate (R01067, EC 2.2.1.1). Catalysed by transketolase: tkt.
9) D-Fructose 6-phosphate <=> alpha-D-Glucose 6-phosphate. alpha-D-Glucose 6-phosphate <=> D-Fructose 6-phosphate (R13199, EC 5.3.1.9). Catalysed by glucose-6-phosphate isomerase: pgi (RBB84_00835), pgi (RBB84_16820).
10) alpha-D-Glucose 6-phosphate <=> beta-D-Glucose 6-phosphate (R02739, EC 5.3.1.9). Catalysed by glucose-6-phosphate isomerase: pgi.

Formaldehyde assimilation, ribulose monophosphate pathway (module M00345, partly present):
1) D-Ribulose 5-phosphate + Formaldehyde <=> D-arabino-Hex-3-ulose 6-phosphate. Reaction R05338. No gene is listed for this step.
2) D-arabino-Hex-3-ulose 6-phosphate <=> D-Fructose 6-phosphate. Reaction R05339. No gene is listed for this step.
3) D-Fructose 6-phosphate => D-Fructose 1,6-bisphosphate. ATP + D-Fructose 6-phosphate <=> ADP + D-Fructose 1,6-bisphosphate (R00756, EC 2.7.1.11). Catalysed by 6-phosphofructokinase 2: RBB84_06615; ATP-dependent phosphofructokinase / diphosphate-dependent phosphofructokinase: RBB84_10670.
4) D-Fructose 1,6-bisphosphate <=> D-Glyceraldehyde 3-phosphate. D-Fructose 1,6-bisphosphate <=> Glycerone phosphate + D-Glyceraldehyde 3-phosphate (R01068, EC 4.1.2.13). Catalysed by fructose-bisphosphate aldolase, class II: fbaA (RBB84_15355).

Further reactions:
  D-Ribose 5-phosphate <=> 5-Phospho-alpha-D-ribose 1-diphosphate. ATP + D-Ribose 5-phosphate <=> AMP + 5-Phospho-alpha-D-ribose 1-diphosphate (R01049, EC 2.7.6.1). Catalysed by ribose-phosphate pyrophosphokinase: RBB84_01310.
  D-Xylulose 5-phosphate => D-Glyceraldehyde 3-phosphate. D-Xylulose 5-phosphate + Orthophosphate <=> Acetyl phosphate + D-Glyceraldehyde 3-phosphate + H2O (R01621, EC 4.1.2.9). Catalysed by xylulose-5-phosphate/fructose-6-phosphate phosphoketolase: RBB84_08035.
  D-Fructose 6-phosphate <=> D-Fructose 1,6-bisphosphate. Diphosphate + D-Fructose 6-phosphate <=> Orthophosphate + D-Fructose 1,6-bisphosphate (R00764, EC 2.7.1.90). Catalysed by ATP-dependent phosphofructokinase / diphosphate-dependent phosphofructokinase: RBB84_10670.
  D-Fructose 1,6-bisphosphate => D-Fructose 6-phosphate. D-Fructose 1,6-bisphosphate + H2O <=> D-Fructose 6-phosphate + Orthophosphate (R00762, EC 3.1.3.11). Catalysed by fructose-1,6-bisphosphatase II: glpX (RBB84_01690).
  alpha-D-Glucose 6-phosphate <=> beta-D-Fructose 6-phosphate (R02740, EC 5.3.1.9). Catalysed by glucose-6-phosphate isomerase: pgi.
  D-Ribose <=> D-Ribose 5-phosphate. ATP + D-Ribose <=> ADP + D-Ribose 5-phosphate (R01051, EC 2.7.1.15). Catalysed by ribokinase: RBB84_24210.
  alpha-D-Ribose 1-phosphate <=> D-Ribose 5-phosphate (R01057, EC 5.4.2.2). Catalysed by phosphoglucomutase: pgm (RBB84_11135).
  2-Deoxy-D-ribose 5-phosphate <=> D-Glyceraldehyde 3-phosphate. 2-Deoxy-D-ribose 5-phosphate <=> D-Glyceraldehyde 3-phosphate + Acetaldehyde (R01066, EC 4.1.2.4). Catalysed by deoxyribose-phosphate aldolase: deoC (RBB84_14260).
  Deoxyribose <=> 2-Deoxy-D-ribose 5-phosphate. 2-Deoxy-D-ribose 5-phosphate + ADP <=> Deoxyribose + ATP (R02750, EC 2.7.1.15). Catalysed by ribokinase: RBB84_24210.

Modules complete in this genome:
  Pentose phosphate pathway (Pentose phosphate cycle) (M00004)
  PRPP biosynthesis, ribose-5P => PRPP (M00005)
  Pentose phosphate pathway, oxidative phase, glucose-6P => ribulose-5P (M00006)
  Pentose phosphate pathway, non-oxidative phase, fructose-6P => ribose-5P (M00007)
